One subsystem of Model Exported from COBRA Toolbox (VorholtLab/PhyllosphereDynamics), a genome-scale metabolic model of an organism or community that the file does not name: 32 reactions and 32 genes.

- FAD + Hexanoyl-CoA (n-C6:0CoA) ⇌ FADH2 + Trans-Hex-2-enoyl-CoA in the cytosol. Acyl-CoA dehydrogenase (hexanoyl-CoA) (EC 1.3.99.3), encoded by WP_062438467.1 or WP_062442159.1.
- Decanoyl-CoA (n-C10:0CoA) + FAD ⇌ Trans-Dec-2-enoyl-CoA + FADH2 in the cytosol. Acyl-CoA dehydrogenase (decanoyl-CoA) (EC 1.3.99.3), encoded by WP_062438467.1.
- (R)-2,3-Dihydroxy-3-methylbutanoate → 3-Methyl-2-oxobutanoate + H_2O in the cytosol. Dihydroxy-acid dehydratase (2,3-dihydroxy-3-methylbutanoate) (EC 4.2.1.9), encoded by WP_062424148.1 or WP_062437894.1 or WP_062440763.1.
- 3-Methyl-2-oxobutanoate + Acetyl-CoA + H_2O → 3-Carboxy-3-hydroxy-4-methylpentanoate + CoA + H+ in the cytosol. 2-isopropylmalate synthase (EC 2.3.3.13), encoded by WP_062440210.1.
- 2-Isopropylmaleate + H_2O ⇌ 3-Carboxy-3-hydroxy-4-methylpentanoate in the cytosol. 2-isopropylmalate hydratase (EC 4.2.1.33), encoded by WP_062424938.1 or (WP_062424938.1 and WP_062444476.1).
- 3-Methyl-2-oxobutanoate + CoA + NAD+ → CO_2 + Isobutyryl-CoA + NADH in the cytosol. 2-oxoisovalerate dehydrogenase (acylating; 3-methyl-2-oxobutanoate) (EC 1.2.1.25), encoded by WP_062442138.1 and WP_062442141.1 and WP_062442143.1 and WP_062442146.1.
- 4-Methyl-2-oxopentanoate + CoA + NAD+ ⇌ CO_2 + Isovaleryl-CoA + NADH in the cytosol. 2-oxoisovalerate dehydrogenase (acylating; 4-methyl-2-oxopentaoate) (EC 1.2.1.25), encoded by WP_062442138.1 and WP_062442141.1 and WP_062442143.1 and WP_062442146.1.
- FAD + Isovaleryl-CoA ⇌ FADH2 + 3-Methylbut-2-enoyl-CoA in the cytosol. 3-Methylbutanoyl-CoA:(acceptor) 2,3-oxidoreductase (EC 1.3.8.4, 1.3.8.7, 1.3.99.10), no gene assigned.
- 2 Isobutyryl-CoA + O_2 → 2 2-Methylprop-2-enoyl-CoA + 2 H_2O in the cytosol. Acyl CoA dehydrogenase  isobutyryl CoA (EC 1.3.99.2), encoded by WP_062444064.1 or WP_062444712.1.
- (S)-3-Hydroxyisobutyryl-CoA + H_2O → 3-Hydroxy-2-methylpropanoate + CoA + H+ in the cytosol. 3-hydroxyisobutyryl-CoA hydrolase (EC 3.1.2.4), encoded by WP_062442859.1.
- 3-Hydroxy-2-methylpropanoate + NAD+ → 2-Methyl-3-oxopropanoate + H+ + NADH in the cytosol. 3 hydroxyisobutyrate dehydrogenase, encoded by WP_062442163.1.
- 2-Methyl-3-oxopropanoate + CoA + NAD+ → CO_2 + NADH + Propanoyl-CoA in the cytosol. Methylmalonate semialdehyde dehydrogenase (EC 1.2.1.27), encoded by WP_062443328.1.
- Trans-2-Methylbut-2-enoyl-CoA + H_2O → (S)-3-Hydroxy-2-methylbutyryl-CoA in the cytosol. 2 Methylprop 2 enoyl CoA  2 Methylbut 2 enoyl CoA (EC 4.2.1.17), encoded by WP_062438464.1 or WP_062443049.1.
- 3-Carboxy-2-hydroxy-4-methylpentanoate ⇌ 2-Isopropylmaleate + H_2O in the cytosol. 3-isopropylmalate dehydratase (EC 4.2.1.33), encoded by WP_062424938.1 or (WP_062424938.1 and WP_062444476.1).
- 2-Oxoglutarate + L-Valine ⇌ 3-Methyl-2-oxobutanoate + L-Glutamate in the cytosol. Valine transaminase (EC 2.6.1.42, 2.6.1.6), encoded by WP_062438198.1.
- 3-Methyl-2-oxobutanoate + L-Alanine ⇌ Pyruvate + L-Valine in the cytosol. Valine-pyruvate aminotransferase (EC 2.6.1.66), encoded by WP_062438902.1 or WP_062440695.1.
- H+ + 2 Pyruvate → (S)-2-Acetolactate + CO_2 in the cytosol. Acetolactate synthase (EC 2.2.1.6), encoded by WP_062425583.1 or WP_062440497.1 or WP_062441126.1 or (WP_062426570.1 and WP_062441126.1).
- (S)-2-Acetolactate + Thiamine diphosphate ⇌ Hydroxy ethyl Thiamin diphosphate + Pyruvate in the cytosol. Acetolactate synthase (EC 2.2.1.6), encoded by WP_062440497.1.
- (R)-2,3-Dihydroxy-3-methylbutanoate + NADP+ ⇌ (S)-2-Acetolactate + H+ + NADPH in the cytosol. Ketol-acid reductoisomerase (2,3-dihydroxy-3-methylbutanoate) (EC 1.1.1.383, 1.1.1.86), encoded by WP_062440673.1.
- 2-Oxoglutarate + L-Isoleucine ⇌ (S)-3-Methyl-2-oxopentanoate + L-Glutamate in the cytosol. Isoleucine transaminase (EC 2.6.1.42), encoded by WP_062438198.1.
- (S)-3-Methyl-2-oxopentanoate + CoA + NAD+ → 2-Methylbutanoyl-CoA + CO_2 + NADH in the cytosol. 2-oxoisovalerate dehydrogenase (acylating; 3-methyl-2-oxopentanoate) (EC 1.2.1.25), encoded by WP_062442138.1 and WP_062442141.1 and WP_062442143.1 and WP_062442146.1.
- 2 2-Methylbutanoyl-CoA + O_2 → 2 Trans-2-Methylbut-2-enoyl-CoA + 2 H_2O in the cytosol. Acyl CoA dehydrogenase  2 methylbutnoyl CoA (EC 1.3.99.2), encoded by WP_062444064.1 or WP_062444712.1.
- 3-Carboxy-2-hydroxy-4-methylpentanoate + NAD+ → 3-Carboxy-4-methyl-2-oxopentanoate + H+ + NADH in the cytosol. 3-isopropylmalate dehydrogenase (EC 1.1.1.85), encoded by WP_062444019.1 or WP_062444474.1.
- 3-Carboxy-4-methyl-2-oxopentanoate + H+ → 4-Methyl-2-oxopentanoate + CO_2 in the cytosol. 2-Oxo-4-methyl-3-carboxypentanoate decarboxylation (EC 1.1.1.85), no gene assigned.
- (S)-2-Aceto-2-hydroxybutanoate + H+ + NADPH ⇌ (R)-2,3-Dihydroxy-3-methylpentanoate + NADP+ in the cytosol. Ketol-acid reductoisomerase (2-Acetolactate) (EC 1.1.1.86), encoded by WP_062440673.1.
- (R)-2,3-Dihydroxy-3-methylpentanoate → (S)-3-Methyl-2-oxopentanoate + H_2O in the cytosol. Dihydroxy-acid dehydratase (2,3-dihydroxy-3-methylpentanoate) (EC 4.2.1.9), encoded by WP_062424148.1 or WP_062437894.1 or WP_062440763.1.
- 2-Methyl-3-acetoacetyl-CoA + CoA → Acetyl-CoA + Propanoyl-CoA in the cytosol. 2-Methylacetyl-CoA thiolase (EC 2.3.1.16, 2.3.1.9), encoded by WP_062427012.1 or WP_062444495.1.
- H+ + (S)-Methylmalonyl-CoA → CO_2 + Propanoyl-CoA in the cytosol. Methylmalonyl-CoA decarboxylase (EC 4.1.1.41, 4.1.1.9), no gene assigned.
- Succinyl-CoA → (R)-Methylmalonyl-CoA in the cytosol. Methylmalonyl-CoA mutase (EC 5.4.99.2), encoded by WP_062444943.1.
- CoA + Malonate semialdehyde + NAD+ → Acetyl-CoA + CO_2 + NADH in the cytosol. Methylmalonate-semialdehyde dehydrogenase (malonic semialdehyde) (EC 1.2.1.18, 1.2.1.27), no gene assigned.
- CoA + (S)-Methylmalonate semialdehyde + NAD+ → CO_2 + NADH + Propanoyl-CoA in the cytosol. (S)-Methylmalonate semialdehyde:NAD+ oxidoreductase (CoA-propanoylating) (EC 1.2.1.27), no gene assigned.
- Acetoacetate + Succinyl-CoA ⇌ Acetoacetyl-CoA + Succinate in the cytosol. 3-oxoacid CoA-transferase (Succinyl-CoA: acetoacetate) (EC 2.8.3.5), no gene assigned.

Genes: WP_062442859.1, WP_062425583.1, WP_062440497.1, WP_062441126.1, WP_062426570.1, WP_062444064.1, WP_062444712.1, WP_062438467.1, WP_062442159.1, WP_062424148.1, WP_062437894.1, WP_062440763.1, WP_062438464.1, WP_062443049.1, WP_062442163.1, WP_062438198.1, WP_062444019.1, WP_062444474.1, WP_062424938.1, WP_062444476.1, WP_062440210.1, WP_062440673.1, WP_062427012.1, WP_062444495.1, WP_062444943.1, WP_062443328.1, WP_062442138.1, WP_062442141.1, WP_062442143.1, WP_062442146.1, WP_062438902.1, WP_062440695.1

Subsystem: Valine, leucine, and isoleucine metabolism